Organism: Prevotella loescheii DSM 19665 = JCM 12249 = ATCC 15930
Category: Metabolite Pathway / Metabolic
Propagated by homology from SMP0000957

Summary:
Starting from L-threonine, this compound is deaminated through a threonine deaminase resulting in a hydrogen ion, a water molecule and a (2z)-2-aminobut-2-enoate. The latter compound then isomerizes to a 2-iminobutanoate, This compound then reacts spontaneously with hydrogen ion and a water molecule resulting in a ammonium and a 2-Ketobutyric acid. The latter compound interacts with CoA through a pyruvate formate-lyase / 2-ketobutyrate formate-lyase resulting in a formic acid and a propionyl-CoA. Propionyl-CoA can then be processed either into a 2-methylcitric acid or into a propanoyl phosphate. Propionyl-CoA interacts with oxalacetic acid and a water molecule through a 2-methylcitrate synthase resulting in a hydrogen ion, a CoA and a 2-Methylcitric acid.The latter compound is dehydrated through a 2-methylcitrate dehydratase resulting in a water molecule and cis-2-methylaconitate. The latter compound is then dehydrated by a bifunctional aconitate hydratase 2 and 2-methylisocitrate dehydratase resulting in a water molecule and methylisocitric acid. The latter compound is then processed by 2-methylisocitrate lyase resulting in a release of succinic acid and pyruvic acid. Succinic acid can then interact with a propionyl-CoA through a propionyl-CoA:succinate CoA transferase resulting in a propionic acid and a succinyl CoA. Succinyl-CoA is then isomerized through a methylmalonyl-CoA mutase resulting in a methylmalonyl-CoA. This compound is then decarboxylated through a methylmalonyl-CoA decarboxylase resulting in a release of Carbon dioxide and Propionyl-CoA. Propionyl-CoA interacts with a phosphate through a phosphate acetyltransferase / phosphate propionyltransferase resulting in a CoA and a propanoyl phosphate. Propionyl-CoA can react with a phosphate through a phosphate acetyltransferase / phosphate propionyltransferase resulting in a CoA and a propanoyl phosphate. The latter compound is then dephosphorylated through a ADP driven acetate kinase/propionate kinase protein complex resulting in an ATP and Propionic acid. Propionic acid can be processed by a reaction with CoA through a ATP-driven propionyl-CoA synthetase resulting in a pyrophosphate, an AMP and a propionyl-CoA.

Pathway: Propanoate Metabolism (SMP0645141, PW685486)